Cardiolipin Biosynthesis CL(10:0/14:1(11Z)/18:1(9Z)/24:1(9Z)) (PW004419)

Organism: Saccharomyces cerevisiae S288C
Source: YMDB

Proteins:
Probable 1-acyl-sn-glycerol-3-phosphate acyltransferase (SLC1, YDL052C, P33333); Glycerol-3-phosphate O-acyltransferase 1 (GPT1, YBL011W, P32784); Glycerol-3-phosphate O-acyltransferase 2 (GPT2, YKR067W, P36148); Lysophospholipid acyltransferase (ALE1, YOR175C, Q08548); CDP-diacylglycerol--glycerol-3-phosphate 3-phosphatidyltransferase (PGS1, YCL004W, P25578); Phosphatidate cytidylyltransferase (CDS1, YBR029C, P38221); Cardiolipin synthase (CRD1, YDL142C, Q07560); Lipase 5 (TGL5, YOR081C, Q12043); Lipase 4 (TGL4, YKR089C, P36165); Phosphatidylglycerophosphatase GEP4, mitochondrial (GEP4, YHR100C, P38812); Taz1p (N1NWI7); Cld1p (N1P9W4); Mitochondrial distribution and morphology protein 35 (MDM35, YKL053C-A, O60200); Mitochondrial distribution and morphology protein 10 (MDM10, YAL010C, P18409); Maintenance of mitochondrial morphology protein 1 (MMM1, YLL006W, P41800); Mitochondrial distribution and morphology protein 34 (MDM34, YGL219C, P53083); Phosphatidate cytidylyltransferase, mitochondrial (TAM41, YGR046W, P53230); Protein UPS1, mitochondrial (UPS1, YLR193C, Q05776); Lysophosphatidic acid:oleoyl-CoA acyltransferase 1 (LOA1, YPR139C, Q06508); Mitochondrial distribution and morphology protein 12 (MDM12, YOL009C, Q92328)

Metabolites:
Coenzyme A; Glycerol 3-phosphate; Pyrophosphate; LPA(16:0/0:0); Cytidine triphosphate; Palmityl-CoA; Dihydroxyacetone phosphate; Cytidine monophosphate; NADPH; NADP; hexadec-2-enoyl-CoA; palmitoyl-CoA; hydron; water; phosphate; PA(16:0/16:1(9Z)); CL(10:0/14:1(11Z)/18:1(9Z)/24:1(9Z)); 1-MLCL(0:0/16:0/16:0/16:0); 2-MLCL(16:0/16:0/16:0/0:0); CDP-DG(10:0/14:1(11Z)); CDP-DG(18:1(9Z)/24:1(9Z)); PA(10:0/14:1(11Z)); PGP(16:0/16:0); PG(16:0/16:0); Glycerone phosphate

Reactions of these enzymes among the pathway's metabolites:
1. PA(10:0/14:1(11Z)) + Hydrogen Ion + Cytidine triphosphate => Pyrophosphate + CDP-DG(10:0/14:1(11Z)); enzyme: Phosphatidate cytidylyltransferase (CDS1), Phosphatidate cytidylyltransferase, mitochondrial (TAM41)
2. CDP-DG(10:0/14:1(11Z)) + Glycerol 3-phosphate => PGP(16:0/16:0) + Hydrogen Ion + Cytidine monophosphate; enzyme: CDP-diacylglycerol--glycerol-3-phosphate 3-phosphatidyltransferase (PGS1)
3. PGP(16:0/16:0) + water => phosphate + PG(16:0/16:0); enzyme: Phosphatidylglycerophosphatase GEP4, mitochondrial (GEP4)
4. PG(16:0/16:0) + CDP-DG(18:1(9Z)/24:1(9Z)) => Cytidine monophosphate + Hydrogen Ion + CL(10:0/14:1(11Z)/18:1(9Z)/24:1(9Z)); enzyme: Cardiolipin synthase (CRD1)
5. CL(10:0/14:1(11Z)/18:1(9Z)/24:1(9Z)) => 1-MLCL(0:0/16:0/16:0/16:0); enzyme: Cld1p (N1P9W4)
6. 2-MLCL(16:0/16:0/16:0/0:0) => CL(10:0/14:1(11Z)/18:1(9Z)/24:1(9Z)); enzyme: Taz1p (N1NWI7)